VITAMIN A METABOLISM in an organism or community that the file does not name
Subsystem of Automatically generated model for Zebrafish-Full-wt - Zebrafish-Full-wt (SimonLammmm/ad-pd-retinoid), a genome-scale metabolic model of an organism or community that the file does not name. It holds 7 reactions.
The model file names no subsystems; reactions are grouped by the subsystem or pathway that their identifiers have in BiGG, VMH, KEGG or MetaCyc, so a group may be only a fragment of its pathway.

- NAD+ + Retinol c <=> NADH + H+ + Retinal c in the cytoplasm. retinol:NAD+ oxidoreductase [cytosol] (EC 1.1.1.1), no gene assigned. KEGG R02124.
- Acyl-CoA [cytoplasm] + Retinol c [cytoplasm] => CoA [cytoplasm] + Retinyl ester [membrane]. Acyl-CoA:retinol O-acyltransferase [endoplasmic reticulum membrane] (EC 2.3.1.76), no gene assigned. KEGG R02366.
- H2O [cytoplasm] + Retinyl ester [membrane] => Fatty acid [cytoplasm] + Retinol cis 11 c [cytoplasm]. all-trans-retinyl ester isomerohydrolase [plasma membrane], no gene assigned. KEGG R08388.
- Retinol c <=> Retinol cis 11 c in the cytoplasm. Retinol isomerase [cytosol] (EC 5.2.1.7), no gene assigned.
- NADP+ + Retinol c => NADPH + H+ + Retinal c in the cytoplasm. retinol: NADP+ oxidoreductase [plasma membrane] (EC 1.1.1.62, 1.1.1.184), no gene assigned. KEGG R08379.
- NADP+ + Retinol cis 11 c => NADPH + H+ + Retinal 11 cis c in the endoplasmic reticulum lumen. 11-cis-retinol: NADP+ oxidoreductase [endoplasmic reticulum] (EC 1.1.1.-), no gene assigned. KEGG R08380.
- Phosphatidylcholine [endoplasmic reticulum membrane] + Retinol c [cytoplasm] => Retinyl ester [membrane] + 1-Lysophosphatidylcholine [membrane]. phosphatidylcholine:retinol O-acyltransferase [endoplasmic reticulum membrane] (EC 2.3.1.135), no gene assigned. KEGG R08387.